A KEGG organism pathway
Organism: Corynebacterium ulcerans 210932 (Prokaryotes > Bacteria > Actinomycetota > Corynebacterium)
The steps and any description are KEGG's general ones. This genome's genes are matched to them by orthology.

Reaction sequence 1
(1) D-Fructose 6-phosphate <=> D-Mannose 6-phosphate. D-Mannose 6-phosphate <=> D-Fructose 6-phosphate (R00772, EC 5.3.1.8). Catalysed by mannose-6-phosphate isomerase: manA (Cul210932_0590).
(2) D-Mannose 6-phosphate <=> D-Mannose 1-phosphate (R01818, EC 5.4.2.8). Catalysed by phosphomannomutase: manB2 (Cul210932_0588), manB1 (Cul210932_0544), pmmC (Cul210932_0228).
(3) D-Mannose 1-phosphate => GDP-mannose. GTP + D-Mannose 1-phosphate <=> Diphosphate + GDP-mannose (R00885, EC 2.7.7.13). Catalysed by mannose-1-phosphate guanylyltransferase: manC (Cul210932_0584).

Further reactions
  D-Fructose 6-phosphate => D-Fructose 1,6-bisphosphate. ATP + D-Fructose 6-phosphate <=> ADP + D-Fructose 1,6-bisphosphate (R00756, EC 2.7.1.11). Catalysed by ATP-dependent phosphofructokinase / diphosphate-dependent phosphofructokinase: pfkA (Cul210932_0970).
  D-Fructose 1,6-bisphosphate => D-Fructose 6-phosphate. D-Fructose 1,6-bisphosphate + H2O <=> D-Fructose 6-phosphate + Orthophosphate (R00762, EC 3.1.3.11). Catalysed by fructose-1,6-bisphosphatase II: glpX (Cul210932_0823).
  D-Fructose 6-phosphate <=> D-Fructose 1,6-bisphosphate. Diphosphate + D-Fructose 6-phosphate <=> Orthophosphate + D-Fructose 1,6-bisphosphate (R00764, EC 2.7.1.90). Catalysed by ATP-dependent phosphofructokinase / diphosphate-dependent phosphofructokinase: pfkA.
  D-Fructose 1,6-bisphosphate <=> D-Glyceraldehyde 3-phosphate. D-Fructose 1,6-bisphosphate <=> Glycerone phosphate + D-Glyceraldehyde 3-phosphate (R01068, EC 4.1.2.13). Catalysed by fructose-bisphosphate aldolase, class II: fbaA (Cul210932_2069).
  D-Glyceraldehyde 3-phosphate <=> Glycerone phosphate (R01015, EC 5.3.1.1). Catalysed by triosephosphate isomerase (TIM): tpiA (Cul210932_1273).
  D-Fructose 1-phosphate <=> Glycerone phosphate + D-Glyceraldehyde (R02568, EC 4.1.2.13). Catalysed by fructose-bisphosphate aldolase, class II: fbaA.
  D-Fructose 1-phosphate => D-Fructose 1,6-bisphosphate. ATP + D-Fructose 1-phosphate <=> ADP + D-Fructose 1,6-bisphosphate (R13203, EC 2.7.1.56). Catalysed by 1-phosphofructokinase: fruK (Cul210932_1411).
  D-Fructose => D-Fructose 1-phosphate. Protein N(pi)-phospho-L-histidine + D-Fructose <=> Protein histidine + D-Fructose 1-phosphate (R03232, EC 2.7.1.202). Catalysed by fructose PTS system EIIBC or EIIC component: ptsF (Cul210932_1412).
  D-Mannose => D-Mannose 6-phosphate. Protein N(pi)-phospho-L-histidine + D-Mannose <=> Protein histidine + D-Mannose 6-phosphate (R02630, EC 2.7.1.191). Catalysed by mannose PTS system EIIBCA component: manP (Cul210932_1509).
  D-Allose 6-phosphate <=> D-Allulose 6-phosphate (R09030, EC 5.3.1.6). Catalysed by ribose 5-phosphate isomerase B: ripB (Cul210932_1783).

Name of this pathway: Fructose and mannose metabolism - Corynebacterium ulcerans 210932
KEGG pathway cun00051
Class: Metabolism > Carbohydrate metabolism

Modules complete in this genome
  GDP-Man biosynthesis, Fru-6P => GDP-Man (M01000)
